Aminobenzoate degradation in Escherichia coli KTE124
Subsystem of AGORA2 Escherichia coli KTE124, a genome-scale metabolic model of Escherichia coli KTE124, version 2.01. It holds 4 reactions and 6 genes.

- 4-hydroxybenzoate + H+ <=> CO2 + Phenol in the cytosol. 4 hydroxybenzoate carboxy lyase phenol forming, encoded by WIM_RS01745.
- 4-nitrophenyl phosphate(2-) + H2O => H+ + phosphate + 4-Hydroxynitrobenzene, p-Nitrophenol in the cytosol. 4-Nitrophenyl phosphate phosphohydrolase (EC 3.1.3.1, 3.1.3.2, 3.1.3.41), encoded by (WP_001304842.1 or WIM_RS21265) or WP_000114254.1.
- anthranilate + ATP <=> N-Adenylylanthranilate + Diphosphate in the cytosol. ATP:anthranilate N-adenylyltransferase, encoded by WIM_RS22265.
- Benzamide + H2O => benzoate + Ammonium in the cytosol. Acylamide aminohydrolase (EC 3.5.1.4), encoded by WIM_RS21980.